Cardiolipin Biosynthesis CL(22:5(7Z,10Z,13Z,16Z,19Z)/18:4(6Z,9Z,12Z,15Z)/22:6(4Z,7Z,10Z,13Z,16Z,19Z)/22:5(7Z,10Z,13Z,16Z,19Z)) (SMP0709190)

Organism: Rattus norvegicus
Category: Metabolite Pathway / Metabolic

Description:
Cardiolipin (CL) is an important component of the inner mitochondrial membrane where it constitutes about 20% of the total lipid composition. It is essential for the optimal function of numerous enzymes that are involved in mitochondrial energy metabolism (Wikipedia). Cardiolipin biosynthesis occurs mainly in the mitochondria, but there also exists an alternative synthesis route for CDP-diacylglycerol that takes place in the endoplasmic reticulum. This second route may supplement this pathway. All membrane-localized enzymes are coloured dark green in the image. First, dihydroxyacetone phosphate (or glycerone phosphate) from glycolysis is used by the cytosolic enzyme glycerol-3-phosphate dehydrogenase [NAD(+)] to synthesize sn-glycerol 3-phosphate. Second, the mitochondrial outer membrane enzyme glycerol-3-phosphate acyltransferase esterifies an acyl-group to the sn-1 position of sn-glycerol 3-phosphate to form 1-acyl-sn-glycerol 3-phosphate (lysophosphatidic acid or LPA). Third, the enzyme 1-acyl-sn-glycerol-3-phosphate acyltransferase converts LPA into phosphatidic acid (PA or 1,2-diacyl-sn-glycerol 3-phosphate) by esterifying an acyl-group to the sn-2 position of the glycerol backbone. PA is then transferred to the inner mitochondrial membrane to continue cardiolipin synthesis. Fourth, magnesium-dependent phosphatidate cytidylyltransferase catalyzes the conversion of PA into CDP-diacylglycerol. Fifth, CDP-diacylglycerol--glycerol-3-phosphate 3-phosphatidyltransferase synthesizes phosphatidylglycerophosphate (PGP). Sixth, phosphatidylglycerophosphatase and protein-tyrosine phosphatase dephosphorylates PGP to form phosphatidylglycerol (PG). Last, cardiolipin synthase catalyzes the synthesis of cardiolipin by transferring a phosphatidyl group from a second CDP-diacylglycerol to PG. It requires a divalent metal cation cofactor.

References:
PMID 15057822, PMID 22673903, PMID 15489334, PMID 15632090